A KEGG organism pathway
Organism: Cupriavidus sp. DF5525 (Prokaryotes > Bacteria > Betaproteobacteria > Cupriavidus)
The steps and any description are KEGG's general ones. This genome's genes are matched to them by orthology.
Only part of this genome's gene assignments is listed here.

## Genes
- flgB (ABNX08_033450): flagellar basal-body rod protein FlgB [K02387]
- flgH (ABNX08_033480): flagellar L-ring protein FlgH [K02393]
- flgM (ABNX08_033440): negative regulator of flagellin synthesis FlgM [K02398]
- flhA (ABNX08_033405): flagellar biosynthesis protein FlhA [K02400]
- flhB (ABNX08_033400): flagellar biosynthesis protein FlhB [K02401]
- fliD (ABNX08_031205): flagellar hook-associated protein 2 [K02407]
- fliE (ABNX08_031270): flagellar hook-basal body complex protein FliE [K02408]
- fliI (ABNX08_031295): flagellum-specific ATP synthase [K02412; EC 7.4.2.8]
- fliM (ABNX08_022270): flagellar motor switch protein FliM [K02416]
- fliP (ABNX08_022255): flagellar biosynthesis protein FliP [K02419]
- motA (ABNX08_033355): chemotaxis protein MotA [K02556]
- rpoD (ABNX08_010640): RNA polymerase primary sigma factor [K03086]
- rpoD (ABNX08_016045): RNA polymerase primary sigma factor [K03086]
- rpoD (ABNX08_036510): RNA polymerase primary sigma factor [K03086]

The pathway described above: Flagellar assembly - Cupriavidus sp. DF5525
KEGG pathway cupd02040
Class: Cellular Processes > Cell motility
